One subsystem of NT5022 (franciscozorrilla/melanie_screen_GEMs), a genome-scale metabolic model of an organism or community that the file does not name: 105 reactions and 70 genes.
The model file names no subsystems; reactions are grouped by the subsystem or pathway that their identifiers have in BiGG, VMH, KEGG or MetaCyc, so a group may be only a fragment of its pathway.

reaction | equation | compartment | EC | gene rule | PMID
2-Acyl-sn-glycero-3-phosphatidate (n-C16:0) transporter via facilitated diffusion (periplasm) | 2-hexadecanoyl-sn-glycerol 3-phosphate [periplasm] => 2-hexadecanoyl-sn-glycerol 3-phosphate [cytosol] | several | - | - | -
2-Acyl-sn-glycero-3-phosphoethanolamine (n-C12:0) transporter via facilitated diffusion (periplasm) | 2-Acyl-sn-glycero-3-phosphoethanolamine (n-C12:0) [periplasm] => 2-Acyl-sn-glycero-3-phosphoethanolamine (n-C12:0) [cytosol] | several | - | - | -
2-Acyl-sn-glycero-3-phosphoethanolamine (n-C14:0) transporter via facilitated diffusion (periplasm) | 2-Acyl-sn-glycero-3-phosphoethanolamine (n-C14:0) [periplasm] => 2-Acyl-sn-glycero-3-phosphoethanolamine (n-C14:0) [cytosol] | several | - | - | -
2-Acyl-sn-glycero-3-phosphoethanolamine (n-C14:1) transporter via facilitated diffusion (periplasm) | 2-Acyl-sn-glycero-3-phosphoethanolamine (n-C14:1) [periplasm] => 2-Acyl-sn-glycero-3-phosphoethanolamine (n-C14:1) [cytosol] | several | - | - | -
2-Acyl-sn-glycero-3-phosphoethanolamine (n-C16:0) transporter via facilitated diffusion (periplasm) | 2-Acyl-sn-glycero-3-phosphoethanolamine (n-C16:0) [periplasm] => 2-Acyl-sn-glycero-3-phosphoethanolamine (n-C16:0) [cytosol] | several | - | - | -
2-Acyl-sn-glycero-3-phosphoethanolamine (n-C16:1) transporter via facilitated diffusion (periplasm) | 2-Acyl-sn-glycero-3-phosphoethanolamine (n-C16:1) [periplasm] => 2-Acyl-sn-glycero-3-phosphoethanolamine (n-C16:1) [cytosol] | several | - | - | -
2-Acyl-sn-glycero-3-phosphoethanolamine (n-C18:0) transporter via facilitated diffusion (periplasm) | 2-Acyl-sn-glycero-3-phosphoethanolamine (n-C18:0) [periplasm] => 2-Acyl-sn-glycero-3-phosphoethanolamine (n-C18:0) [cytosol] | several | - | - | -
2-Acyl-sn-glycero-3-phosphoethanolamine (n-C18:1) transporter via facilitated diffusion (periplasm) | 2-Acyl-sn-glycero-3-phosphoethanolamine (n-C18:1) [periplasm] => 2-Acyl-sn-glycero-3-phosphoethanolamine (n-C18:1) [cytosol] | several | - | - | -
2-Acyl-sn-glycero-3-phosphoglycerol (n-C14:1) transporter via facilitated diffusion (periplasm) | 2-Acyl-sn-glycero-3-phosphoglycerol (n-C14:1) [periplasm] => 2-Acyl-sn-glycero-3-phosphoglycerol (n-C14:1) [cytosol] | several | - | - | -
2-Acyl-sn-glycero-3-phosphoglycerol (n-C16:0) transporter via facilitated diffusion (periplasm) | 2-Acyl-sn-glycero-3-phosphoglycerol (n-C16:0) [periplasm] => 2-Acyl-sn-glycero-3-phosphoglycerol (n-C16:0) [cytosol] | several | - | - | -
4 hydroxyphenylacetate transport in via proton symport periplasm | H+ [periplasm] + 4-Hydroxyphenylacetate [periplasm] => H+ [cytosol] + 4-Hydroxyphenylacetate [cytosol] | several | - | NZ_CP028341_1_498 | -
N-Acetyl-D-glucosamine transport via PEP:Pyr PTS  (periplasm) | Phosphoenolpyruvate [cytosol] + N-Acetyl-D-glucosamine [periplasm] => N-Acetyl-D-glucosamine 6-phosphate [cytosol] + Pyruvate [cytosol] | several | - | NZ_CP028341_1_173 | -
Adenine transport via proton symport (reversible) (periplasm) | Adenine [periplasm] + H+ [periplasm] <=> Adenine [cytosol] + H+ [cytosol] | several | - | NZ_CP028341_1_292 | -
L-alanine transport via ABC system (periplasm) | ATP [cytosol] + H2O [cytosol] + L-Alanine [periplasm] => ADP [cytosol] + L-Alanine [cytosol] + H+ [cytosol] + Phosphate [cytosol] | several | - | NZ_CP028341_1_452 or (NZ_CP028341_1_71 and NZ_CP028341_1_72 and NZ_CP028341_1_73 and NZ_CP028341_1_74 and NZ_CP028341_1_75) | -
D-alanyl-D-alanine (DalaDala) transport via ABC system (periplasm) | ATP [cytosol] + H2O [cytosol] + D-Alanyl-D-alanine [periplasm] => ADP [cytosol] + D-Alanyl-D-alanine [cytosol] + H+ [cytosol] + Phosphate [cytosol] | several | - | (NZ_CP028341_1_1605 and NZ_CP028341_1_492) or (NZ_CP028341_1_312 and NZ_CP028341_1_313) or (NZ_CP028341_1_490 and NZ_CP028341_1_492) or (NZ_CP028341_1_1321 and NZ_CP028341_1_1605 and NZ_CP028341_1_312) or (NZ_CP028341_1_1321 and NZ_CP028341_1_1605 and NZ_CP028341_1_492) or (NZ_CP028341_1_1321 and NZ_CP028341_1_490 and NZ_CP028341_1_492) or (NZ_CP028341_1_1322 and NZ_CP028341_1_312 and NZ_CP028341_1_313) or (NZ_CP028341_1_1605 and NZ_CP028341_1_490 and NZ_CP028341_1_492) or (NZ_CP028341_1_1321 and NZ_CP028341_1_1322 and NZ_CP028341_1_312 and NZ_CP028341_1_313) or (NZ_CP028341_1_1321 and NZ_CP028341_1_1605 and NZ_CP028341_1_312 and NZ_CP028341_1_490) or (NZ_CP028341_1_1321 and NZ_CP028341_1_1605 and NZ_CP028341_1_490 and NZ_CP028341_1_492) or (NZ_CP028341_1_1322 and NZ_CP028341_1_312 and NZ_CP028341_1_313 and NZ_CP028341_1_489) | -
L-alanine transport in via proton symport (periplasm) | L-Alanine [periplasm] + H+ [periplasm] => L-Alanine [cytosol] + H+ [cytosol] | several | - | NZ_CP028341_1_94 | -
L-arabinose transport via proton antiport (periplasm) | L-Arabinose [cytosol] + H+ [periplasm] => H+ [cytosol] + L-Arabinose [periplasm] | several | - | NZ_CP028341_1_1349 or NZ_CP028341_1_389 | -
L-asparagine reversible transport via proton symport (periplasm) | L-Asparagine [periplasm] + H+ [periplasm] <=> L-Asparagine [cytosol] + H+ [cytosol] | several | - | - | -
L-aspartate transport via ABC system (periplasm) | ATP [cytosol] + H2O [cytosol] + L-Aspartate [periplasm] => ADP [cytosol] + L-Aspartate [cytosol] + H+ [cytosol] + Phosphate [cytosol] | several | 3.6.3.21 | NZ_CP028341_1_593 or (NZ_CP028341_1_593 and NZ_CP028341_1_596) | -
Beta-alanine transport in via proton symport (periplasm) | Beta-Alanine [periplasm] + H+ [periplasm] => Beta-Alanine [cytosol] + H+ [cytosol] | several | - | NZ_CP028341_1_94 | -
Calcium transport via ABC system (periplasm) | ATP [cytosol] + H2O [cytosol] + Calcium [periplasm] => ADP [cytosol] + Calcium [cytosol] + H+ [cytosol] + Phosphate [cytosol] | several | 3.6.3.8 | NZ_CP028341_1_1281 | -
Cadmium (Cd+2) transport out via proton antiport (periplasm) | Cadmium [cytosol] + H+ [periplasm] + Potassium [periplasm] => H+ [cytosol] + Potassium [cytosol] + Cadmium [periplasm] | several | - | NZ_CP028341_1_1035 | -
L-Cysteinylglycine (Cys-Gly) transport via ABC system (periplasm) | ATP [cytosol] + H2O [cytosol] + Cys-Gly [periplasm] => ADP [cytosol] + Cys-Gly [cytosol] + H+ [cytosol] + Phosphate [cytosol] | several | - | (NZ_CP028341_1_312 and NZ_CP028341_1_313) or (NZ_CP028341_1_1322 and NZ_CP028341_1_312 and NZ_CP028341_1_313) or (NZ_CP028341_1_1321 and NZ_CP028341_1_1322 and NZ_CP028341_1_312 and NZ_CP028341_1_313) or (NZ_CP028341_1_1322 and NZ_CP028341_1_312 and NZ_CP028341_1_313 and NZ_CP028341_1_489) | -
Cobalt transport out via proton antiporter (periplasm) | Co2+ [cytosol] + H+ [periplasm] + Potassium [periplasm] => H+ [cytosol] + Potassium [cytosol] + Co2+ [periplasm] | several | - | NZ_CP028341_1_1035 | -
Copper transport via ABC system (periplasm) | ATP [cytosol] + H2O [cytosol] + Cu2+ [periplasm] => ADP [cytosol] + Cu2+ [cytosol] + H+ [cytosol] + Phosphate [cytosol] | several | 3.6.3.4 | NZ_CP028341_1_55 or NZ_CP028341_1_850 | -
D-alanine transport in via proton symport (periplasm) | D-Alanine [periplasm] + H+ [periplasm] => D-Alanine [cytosol] + H+ [cytosol] | several | - | NZ_CP028341_1_94 | -
D-arabinose transport via proton antiport (periplasm) | H+ [periplasm] + D Arabinose [cytosol] => H+ [cytosol] + D Arabinose [periplasm] | several | - | NZ_CP028341_1_1349 or NZ_CP028341_1_1639 or NZ_CP028341_1_389 | -
Deoxy D ribose transport via proton symport periplasm | H+ [periplasm] + Deoxyribose [periplasm] <=> H+ [cytosol] + Deoxyribose [cytosol] | several | - | - | -
D-serine transport in via proton symport (periplasm) | H+ [periplasm] + D-Serine [periplasm] => H+ [cytosol] + D-Serine [cytosol] | several | - | NZ_CP028341_1_94 | -
Enterochelin transport2 via ABC system periplasm | ATP [cytosol] + Enterochelin [cytosol] + H2O [cytosol] => ADP [cytosol] + H+ [cytosol] + Phosphate [cytosol] + Enterochelin [periplasm] | several | - | NZ_CP028341_1_1572 | -
Fructose transport via PEP:Pyr PTS (f6p generating) (periplasm) | Phosphoenolpyruvate [cytosol] + D-Fructose [periplasm] => D-Fructose 6-phosphate [cytosol] + Pyruvate [cytosol] | several | - | NZ_CP028341_1_173 | -
D-fructose transport via PEP:Pyr PTS (periplasm) | Phosphoenolpyruvate [cytosol] + D-Fructose [periplasm] => D-Fructose 1-phosphate [cytosol] + Pyruvate [cytosol] | several | - | NZ_CP028341_1_173 | -
Sn-glycerol-3-phosphoethanolamine transport via ABC system (periplasm) | ATP [cytosol] + H2O [cytosol] + Sn-Glycero-3-phosphoethanolamine [periplasm] => ADP [cytosol] + Sn-Glycero-3-phosphoethanolamine [cytosol] + H+ [cytosol] + Phosphate [cytosol] | several | - | NZ_CP028341_1_1489 or (NZ_CP028341_1_1489 and NZ_CP028341_1_1734) | -
D-galactose transport via ABC system (periplasm) | ATP [cytosol] + H2O [cytosol] + D-Galactose [periplasm] => ADP [cytosol] + D-Galactose [cytosol] + H+ [cytosol] + Phosphate [cytosol] | several | 3.6.3.17 | NZ_CP028341_1_1677 | -
D-glucose transport via ABC system (periplasm) | ATP [cytosol] + H2O [cytosol] + D-Glucose [periplasm] => ADP [cytosol] + D-Glucose [cytosol] + H+ [cytosol] + Phosphate [cytosol] | several | 3.6.3.17 | NZ_CP028341_1_1747 and NZ_CP028341_1_428 | -
D-gluconate transport via proton symport, reversible (periplasm) | D-Gluconate [periplasm] + H+ [periplasm] <=> D-Gluconate [cytosol] + H+ [cytosol] | several | - | NZ_CP028341_1_206 | -
D-glucose transport via PEP:Pyr PTS (periplasm) | Phosphoenolpyruvate [cytosol] + D-Glucose [periplasm] => D-Glucose 6-phosphate [cytosol] + Pyruvate [cytosol] | several | - | NZ_CP028341_1_173 | -
L-glutamine transport via ABC system (periplasm) | ATP [cytosol] + H2O [cytosol] + L-Glutamine [periplasm] => ADP [cytosol] + L-Glutamine [cytosol] + H+ [cytosol] + Phosphate [cytosol] | several | 3.6.3.21 | (NZ_CP028341_1_479 and NZ_CP028341_1_482) or (NZ_CP028341_1_482 and NZ_CP028341_1_591) or (NZ_CP028341_1_479 and NZ_CP028341_1_482 and NZ_CP028341_1_596) or (NZ_CP028341_1_71 and NZ_CP028341_1_72 and NZ_CP028341_1_73 and NZ_CP028341_1_74 and NZ_CP028341_1_75) | -
L-glutamate transport via ABC system (periplasm) | ATP [cytosol] + H2O [cytosol] + L-Glutamate [periplasm] => ADP [cytosol] + L-Glutamate [cytosol] + H+ [cytosol] + Phosphate [cytosol] | several | 3.6.3.21 | NZ_CP028341_1_593 or (NZ_CP028341_1_593 and NZ_CP028341_1_596) | -
4-aminobutyrate/glutamate antiport (periplasm) | 4-Aminobutanoate [cytosol] + L-Glutamate [periplasm] <=> L-Glutamate [cytosol] + 4-Aminobutanoate [periplasm] | several | - | NZ_CP028341_1_1453 | -
Sn-Glycerol 3-phosphate transport via ABC system (periplasm) | ATP [cytosol] + H2O [cytosol] + Glycerol 3-phosphate [periplasm] => ADP [cytosol] + Glycerol 3-phosphate [cytosol] + H+ [cytosol] + Phosphate [cytosol] | several | 3.6.3.20 | NZ_CP028341_1_1489 or (NZ_CP028341_1_1489 and NZ_CP028341_1_1734) | -
Glycerol transport via channel (periplasm) | Glycerol [cytosol] <=> Glycerol [periplasm] | several | - | none (spontaneous) | -
Glycine transport in via proton symport (periplasm) | Glycine [periplasm] + H+ [periplasm] => Glycine [cytosol] + H+ [cytosol] | several | - | NZ_CP028341_1_94 | -
H2O transport via diffusion (periplasm) | H2O [periplasm] <=> H2O [cytosol] | several | - | NZ_CP028341_1_912 (can also be spontaneous) | -
Hydrogen transport diffusion (periplasm) | H2 [periplasm] <=> H2 [cytosol] | several | - | none (spontaneous) | -
L-histidine transport via ABC system (periplasm) | ATP [cytosol] + H2O [cytosol] + L-Histidine [periplasm] => ADP [cytosol] + H+ [cytosol] + L-Histidine [cytosol] + Phosphate [cytosol] | several | 3.6.3.21 | NZ_CP028341_1_482 or NZ_CP028341_1_593 or (NZ_CP028341_1_482 and NZ_CP028341_1_591) or (NZ_CP028341_1_71 and NZ_CP028341_1_72 and NZ_CP028341_1_73 and NZ_CP028341_1_74 and NZ_CP028341_1_75) | -
L-histidine reversible transport via proton symport (periplasm) | H+ [periplasm] + L-Histidine [periplasm] <=> H+ [cytosol] + L-Histidine [cytosol] | several | - | NZ_CP028341_1_86 | -
L-isoleucine transport via ABC system (periplasm) | ATP [cytosol] + H2O [cytosol] + L-Isoleucine [periplasm] => ADP [cytosol] + H+ [cytosol] + L-Isoleucine [cytosol] + Phosphate [cytosol] | several | - | NZ_CP028341_1_452 or NZ_CP028341_1_455 or NZ_CP028341_1_593 or (NZ_CP028341_1_452 and NZ_CP028341_1_453 and NZ_CP028341_1_455) or (NZ_CP028341_1_453 and NZ_CP028341_1_455 and NZ_CP028341_1_71) | -
Lactose transport via proton aniport (periplasm) | Lactose [cytosol] + H+ [periplasm] => H+ [cytosol] + Lactose [periplasm] | several | - | NZ_CP028341_1_1349 or NZ_CP028341_1_389 | -
L-leucine transport via ABC system (periplasm) | ATP [cytosol] + H2O [cytosol] + L-Leucine [periplasm] => ADP [cytosol] + H+ [cytosol] + L-Leucine [cytosol] + Phosphate [cytosol] | several | - | NZ_CP028341_1_452 or NZ_CP028341_1_455 or NZ_CP028341_1_593 or (NZ_CP028341_1_452 and NZ_CP028341_1_453 and NZ_CP028341_1_455) or (NZ_CP028341_1_453 and NZ_CP028341_1_455 and NZ_CP028341_1_71) or (NZ_CP028341_1_71 and NZ_CP028341_1_72 and NZ_CP028341_1_73 and NZ_CP028341_1_74 and NZ_CP028341_1_75) | -
Maltohexaose transport via ABC system (periplasm) | ATP [cytosol] + H2O [cytosol] + Maltohexaose [periplasm] => ADP [cytosol] + H+ [cytosol] + Maltohexaose [cytosol] + Phosphate [cytosol] | several | - | NZ_CP028341_1_1724 or (NZ_CP028341_1_1778 and NZ_CP028341_1_419) | -
L-methionine transport via ABC system (periplasm) | ATP [cytosol] + H2O [cytosol] + L-Methionine [periplasm] => ADP [cytosol] + H+ [cytosol] + L-Methionine [cytosol] + Phosphate [cytosol] | several | - | NZ_CP028341_1_1177 or NZ_CP028341_1_593 or (NZ_CP028341_1_1177 and NZ_CP028341_1_1178) | -
S-methylmethionine permease (periplasm) | H+ [periplasm] + S-Methyl-L-methionine [periplasm] => H+ [cytosol] + S-Methyl-L-methionine [cytosol] | several | - | NZ_CP028341_1_1583 | -
Manganese (Mn+2) transport in via proton symport (periplasm) | H+ [periplasm] + Mn2+ [periplasm] => H+ [cytosol] + Mn2+ [cytosol] | several | - | NZ_CP028341_1_1560 | -
Nickel transport out via antiport (periplasm) | Nickel [cytosol] + H+ [periplasm] + Potassium [periplasm] => H+ [cytosol] + Potassium [cytosol] + Nickel [periplasm] | several | - | NZ_CP028341_1_1035 | -
Phosphatidate transport via ABC system (n-C16:0, periplasm) | ATP [cytosol] + H2O [cytosol] + 1,2-dihexadecanoyl-sn-glycerol 3-phosphate [cytosol] => ADP [cytosol] + H+ [cytosol] + Phosphate [cytosol] + 1,2-dihexadecanoyl-sn-glycerol 3-phosphate [periplasm] | several | - | NZ_CP028341_1_1687 | -
Phosphatidylethanolamine transport via ABC system (n-C12:0, periplasm) | ATP [cytosol] + H2O [cytosol] + Phosphatidylethanolamine (didodecanoyl, n-C12:0) [cytosol] => ADP [cytosol] + H+ [cytosol] + Phosphate [cytosol] + Phosphatidylethanolamine (didodecanoyl, n-C12:0) [periplasm] | several | - | NZ_CP028341_1_1413 or NZ_CP028341_1_1687 | -
Phosphatidylethanolamine transport via ABC system (n-C14:0, periplasm) | ATP [cytosol] + H2O [cytosol] + Phosphatidylethanolamine (ditetradecanoyl, n-C14:0) [cytosol] => ADP [cytosol] + H+ [cytosol] + Phosphate [cytosol] + Phosphatidylethanolamine (ditetradecanoyl, n-C14:0) [periplasm] | several | - | NZ_CP028341_1_1687 | -
Phosphatidylethanolamine transport via ABC system (n-C14:1, periplasm) | ATP [cytosol] + H2O [cytosol] + Phosphatidylethanolamine (ditetradec-7-enoyl, n-C14:1) [cytosol] => ADP [cytosol] + H+ [cytosol] + Phosphate [cytosol] + Phosphatidylethanolamine (ditetradec-7-enoyl, n-C14:1) [periplasm] | several | - | NZ_CP028341_1_1687 | -
Phosphatidylethanolamine transport via ABC system (n-C16:0, periplasm) | ATP [cytosol] + H2O [cytosol] + Phosphatidylethanolamine (dihexadecanoyl, n-C16:0) [cytosol] => ADP [cytosol] + H+ [cytosol] + Phosphate [cytosol] + Phosphatidylethanolamine (dihexadecanoyl, n-C16:0) [periplasm] | several | - | NZ_CP028341_1_1413 or NZ_CP028341_1_1687 | -
Phosphatidylethanolamine transport via ABC system (n-C16:1, periplasm) | ATP [cytosol] + H2O [cytosol] + Phosphatidylethanolamine (dihexadec-9enoyl, n-C16:1) [cytosol] => ADP [cytosol] + H+ [cytosol] + Phosphate [cytosol] + Phosphatidylethanolamine (dihexadec-9enoyl, n-C16:1) [periplasm] | several | - | NZ_CP028341_1_1413 or NZ_CP028341_1_1687 | -
Phosphatidylethanolamine transport via ABC system (n-C18:0, periplasm) | ATP [cytosol] + H2O [cytosol] + Phosphatidylethanolamine (dioctadecanoyl, n-C18:0) [cytosol] => ADP [cytosol] + H+ [cytosol] + Phosphate [cytosol] + Phosphatidylethanolamine (dioctadecanoyl, n-C18:0) [periplasm] | several | - | NZ_CP028341_1_1413 or NZ_CP028341_1_1687 | -
Phosphatidylethanolamine transport via ABC system (n-C18:1, periplasm) | ATP [cytosol] + H2O [cytosol] + Phosphatidylethanolamine (dioctadec-11-enoyl, n-C18:1) [cytosol] => ADP [cytosol] + H+ [cytosol] + Phosphate [cytosol] + Phosphatidylethanolamine (dioctadec-11-enoyl, n-C18:1) [periplasm] | several | - | NZ_CP028341_1_1413 or NZ_CP028341_1_1687 | -
Phosphatidylglycerol transport via ABC system (n-C14:1, periplasm) | ATP [cytosol] + H2O [cytosol] + Phosphatidylglycerol (ditetradec-7-enoyl, n-C14:1) [cytosol] => ADP [cytosol] + H+ [cytosol] + Phosphate [cytosol] + Phosphatidylglycerol (ditetradec-7-enoyl, n-C14:1) [periplasm] | several | - | NZ_CP028341_1_1687 | -
Phosphatidylglycerol transport via ABC system (n-C16:0, periplasm) | ATP [cytosol] + H2O [cytosol] + Phosphatidylglycerol (dihexadecanoyl, n-C16:0) [cytosol] => ADP [cytosol] + H+ [cytosol] + Phosphate [cytosol] + Phosphatidylglycerol (dihexadecanoyl, n-C16:0) [periplasm] | several | - | NZ_CP028341_1_1687 | -
Phosphatidylglycerophosphate transport via ABC system (n-C16:0, periplasm) | ATP [cytosol] + H2O [cytosol] + Phosphatidylglycerophosphate (dihexadecanoyl, n-C16:0) [cytosol] => ADP [cytosol] + H+ [cytosol] + Phosphate [cytosol] + Phosphatidylglycerophosphate (dihexadecanoyl, n-C16:0) [periplasm] | several | - | NZ_CP028341_1_1413 or NZ_CP028341_1_1687 | -
L-phenylalanine reversible transport via proton symport (periplasm) | H+ [periplasm] + L-Phenylalanine [periplasm] <=> H+ [cytosol] + L-Phenylalanine [cytosol] | several | - | NZ_CP028341_1_62 or NZ_CP028341_1_86 | -
Na+/Propionate symporter (periplasm) | Sodium [periplasm] + Propionate (n-C3:0) [periplasm] => Sodium [cytosol] + Propionate (n-C3:0) [cytosol] | several | - | NZ_CP028341_1_26 | -
L-proline transport via ABC system (periplasm) | ATP [cytosol] + H2O [cytosol] + L-Proline [periplasm] => ADP [cytosol] + H+ [cytosol] + Phosphate [cytosol] + L-Proline [cytosol] | several | - | NZ_CP028341_1_593 or (NZ_CP028341_1_71 and NZ_CP028341_1_72 and NZ_CP028341_1_73 and NZ_CP028341_1_74 and NZ_CP028341_1_75) | -
L-proline reversible transport via proton symport (periplasm) | H+ [periplasm] + L-Proline [periplasm] <=> H+ [cytosol] + L-Proline [cytosol] | several | - | - | -
Na+/Proline-L symporter (periplasm) | Sodium [periplasm] + L-Proline [periplasm] => Sodium [cytosol] + L-Proline [cytosol] | several | - | NZ_CP028341_1_26 | -
Putrescine transport via ABC system (periplasm) | ATP [cytosol] + H2O [cytosol] + Putrescine [periplasm] => ADP [cytosol] + H+ [cytosol] + Phosphate [cytosol] + Putrescine [cytosol] | several | 3.6.3.31 | NZ_CP028341_1_198 or NZ_CP028341_1_496 | -
D-ribose transport via ABC system (periplasm) | ATP [cytosol] + H2O [cytosol] + D-Ribose [periplasm] => ADP [cytosol] + H+ [cytosol] + Phosphate [cytosol] + D-Ribose [cytosol] | several | 3.6.3.17 | NZ_CP028341_1_1034 or NZ_CP028341_1_158 or NZ_CP028341_1_1639 or NZ_CP028341_1_1677 or NZ_CP028341_1_419 | -
Salmochelin S4 transport via ABC system periplasm | ATP [cytosol] + H2O [cytosol] + Salmochelin-S4 [cytosol] => ADP [cytosol] + H+ [cytosol] + Phosphate [cytosol] + Salmochelin-S4 [periplasm] | several | - | NZ_CP028341_1_1572 | -
L-serine via sodium symport (periplasm) | Sodium [periplasm] + L-Serine [periplasm] => Sodium [cytosol] + L-Serine [cytosol] | several | - | NZ_CP028341_1_485 | -
Sulfite transport via ABC system (periplasm) | ATP [cytosol] + H2O [cytosol] + Sulfite [periplasm] => ADP [cytosol] + H+ [cytosol] + Phosphate [cytosol] + Sulfite [cytosol] | several | - | NZ_CP028341_1_198 | -
Spermidine transport via ABC system (periplasm) | ATP [cytosol] + H2O [cytosol] + Spermidine [periplasm] => ADP [cytosol] + H+ [cytosol] + Phosphate [cytosol] + Spermidine [cytosol] | several | 3.6.3.31 | NZ_CP028341_1_198 | -
Sucrose transport via PEP:Pyr  (periplasm) | Phosphoenolpyruvate [cytosol] + Sucrose [periplasm] => Pyruvate [cytosol] + Sucrose 6-phosphate [cytosol] | several | - | NZ_CP028341_1_173 | -
L-threonine transport via ABC system (periplasm) | ATP [cytosol] + H2O [cytosol] + L-Threonine [periplasm] => ADP [cytosol] + H+ [cytosol] + Phosphate [cytosol] + L-Threonine [cytosol] | several | - | NZ_CP028341_1_452 or (NZ_CP028341_1_452 and NZ_CP028341_1_453 and NZ_CP028341_1_455) | -
L-threonine reversible transport via proton symport (periplasm) | H+ [periplasm] + L-Threonine [periplasm] <=> H+ [cytosol] + L-Threonine [cytosol] | several | - | - | -
L-threonine  via sodium symport (periplasm) | Sodium [periplasm] + L-Threonine [periplasm] => Sodium [cytosol] + L-Threonine [cytosol] | several | - | NZ_CP028341_1_485 | -
L-tryptophan reversible transport via proton symport (periplasm) | H+ [periplasm] + L-Tryptophan [periplasm] <=> H+ [cytosol] + L-Tryptophan [cytosol] | several | - | NZ_CP028341_1_62 or NZ_CP028341_1_86 | -
L-tyrosine reversible transport via proton symport (periplasm) | H+ [periplasm] + L-Tyrosine [periplasm] <=> H+ [cytosol] + L-Tyrosine [cytosol] | several | - | NZ_CP028341_1_62 or NZ_CP028341_1_86 | -
Uracil transport in via proton symport (periplasm) | H+ [periplasm] + Uracil [periplasm] => H+ [cytosol] + Uracil [cytosol] | several | - | NZ_CP028341_1_645 | -
Urea transport via facilitate diffusion (periplasm) | Urea [periplasm] <=> Urea [cytosol] | several | - | - | -
L-valine transport via ABC system (periplasm) | ATP [cytosol] + H2O [cytosol] + L-Valine [periplasm] => ADP [cytosol] + H+ [cytosol] + Phosphate [cytosol] + L-Valine [cytosol] | several | - | NZ_CP028341_1_452 or NZ_CP028341_1_455 or NZ_CP028341_1_593 or (NZ_CP028341_1_452 and NZ_CP028341_1_453 and NZ_CP028341_1_455) or (NZ_CP028341_1_453 and NZ_CP028341_1_455 and NZ_CP028341_1_71) | -
L-valine reversible transport via proton symport (periplasm) | H+ [periplasm] + L-Valine [periplasm] <=> H+ [cytosol] + L-Valine [cytosol] | several | - | - | -
Zinc transport out via antiport (periplasm) | Zinc [cytosol] + H+ [periplasm] + Potassium [periplasm] => H+ [cytosol] + Potassium [cytosol] + Zinc [periplasm] | several | - | NZ_CP028341_1_1035 | -
L-arginine transport via ABC system (periplasm) | ATP [cytosol] + H2O [cytosol] + L-Arginine [periplasm] => ADP [cytosol] + L-Arginine [cytosol] + H+ [cytosol] + Phosphate [cytosol] | several | 3.6.3.21 | NZ_CP028341_1_1070 or NZ_CP028341_1_482 or NZ_CP028341_1_593 or (NZ_CP028341_1_481 and NZ_CP028341_1_482) or (NZ_CP028341_1_482 and NZ_CP028341_1_591) | -
Arginine/agmatine antiport (periplasm) | Agmatine [cytosol] + L-Arginine [periplasm] <=> L-Arginine [cytosol] + Agmatine [periplasm] | several | - | - | -
Arginine/ornithine antiporter (periplasm) | Ornithine [cytosol] + L-Arginine [periplasm] <=> L-Arginine [cytosol] + Ornithine [periplasm] | several | - | - | -
L-arginine transport out via proton antiport (cytoplasm to periplasm) | L-Arginine [cytosol] + H+ [periplasm] => H+ [cytosol] + L-Arginine [periplasm] | several | - | NZ_CP028341_1_274 | -
Ornithine transport via ABC system (periplasm) | ATP [cytosol] + H2O [cytosol] + Ornithine [periplasm] => ADP [cytosol] + H+ [cytosol] + Ornithine [cytosol] + Phosphate [cytosol] | several | 3.6.3.21 | NZ_CP028341_1_482 or (NZ_CP028341_1_481 and NZ_CP028341_1_482) | -
Chromate transport via ABC system (periplasm) | ATP [cytosol] + H2O [cytosol] + Chromate [periplasm] => ADP [cytosol] + H+ [cytosol] + Phosphate [cytosol] + Chromate [cytosol] | several | - | NZ_CP028341_1_198 | -
Chromate transport out via proton antiport (cytoplasm to periplasm) | H+ [periplasm] + Chromate [cytosol] => H+ [cytosol] + Chromate [periplasm] | several | - | - | -
L-cysteine export via ABC system (cytoplasm to periplasm) | ATP [cytosol] + L-Cysteine [cytosol] + H2O [cytosol] => ADP [cytosol] + H+ [cytosol] + Phosphate [cytosol] + L-Cysteine [periplasm] | several | 3.6.3.21 | NZ_CP028341_1_1572 | -
L-cysteine uptake via ABC system (periplasm) | ATP [cytosol] + H2O [cytosol] + L-Cysteine [periplasm] => ADP [cytosol] + L-Cysteine [cytosol] + H+ [cytosol] + Phosphate [cytosol] | several | 3.6.3.21 | NZ_CP028341_1_480 and NZ_CP028341_1_481 and NZ_CP028341_1_496 | -
Iron (II) transport via ABC system (GTP) (periplasm) | GTP [cytosol] + H2O [cytosol] + Fe2+ [periplasm] => Fe2+ [cytosol] + GDP [cytosol] + H+ [cytosol] + Phosphate [cytosol] | several | - | NZ_CP028341_1_252 | -
Iron(II) transport out via antiport (periplasm) | Fe2+ [cytosol] + H+ [periplasm] + Potassium [periplasm] => H+ [cytosol] + Potassium [cytosol] + Fe2+ [periplasm] | several | - | NZ_CP028341_1_1035 | -
Glutathione export via ABC system (cytoplasm to periplasm) | ATP [cytosol] + Reduced glutathione [cytosol] + H2O [cytosol] => ADP [cytosol] + H+ [cytosol] + Phosphate [cytosol] + Reduced glutathione [periplasm] | several | - | NZ_CP028341_1_1572 | -
Reduced glutathione via ABC system (periplasm) | ATP [cytosol] + H2O [cytosol] + Reduced glutathione [periplasm] => ADP [cytosol] + Reduced glutathione [cytosol] + H+ [cytosol] + Phosphate [cytosol] | several | - | (NZ_CP028341_1_1288 and NZ_CP028341_1_1289 and NZ_CP028341_1_1320) or (NZ_CP028341_1_1289 and NZ_CP028341_1_1320 and NZ_CP028341_1_489) or (NZ_CP028341_1_1288 and NZ_CP028341_1_1289 and NZ_CP028341_1_1320 and NZ_CP028341_1_489) | -
L-lysine transport via ABC system (periplasm) | ATP [cytosol] + H2O [cytosol] + L-Lysine [periplasm] => ADP [cytosol] + H+ [cytosol] + L-Lysine [cytosol] + Phosphate [cytosol] | several | 3.6.3.21 | NZ_CP028341_1_482 or NZ_CP028341_1_593 or (NZ_CP028341_1_481 and NZ_CP028341_1_482) or (NZ_CP028341_1_482 and NZ_CP028341_1_591) or (NZ_CP028341_1_478 and NZ_CP028341_1_481 and NZ_CP028341_1_482) | -
L-lysine transport out via proton antiport (cytoplasm to periplasm) | L-Lysine [cytosol] + H+ [periplasm] => H+ [cytosol] + L-Lysine [periplasm] | several | - | NZ_CP028341_1_274 | -
Melibiose transport in via symport (periplasm) | H+ [periplasm] + Melibiose [periplasm] => H+ [cytosol] + Melibiose [cytosol] | several | - | NZ_CP028341_1_1408 or NZ_CP028341_1_1768 | -
Melibiose transport in via antiport (periplasm) | Melibiose [cytosol] + H+ [periplasm] => H+ [cytosol] + Melibiose [periplasm] | several | - | NZ_CP028341_1_1349 or NZ_CP028341_1_389 | -

Genes: NZ_CP028341_1_498, NZ_CP028341_1_173, NZ_CP028341_1_292, NZ_CP028341_1_452, NZ_CP028341_1_71, NZ_CP028341_1_72, NZ_CP028341_1_73, NZ_CP028341_1_74, NZ_CP028341_1_75, NZ_CP028341_1_1605, NZ_CP028341_1_492, NZ_CP028341_1_312, NZ_CP028341_1_313, NZ_CP028341_1_490, NZ_CP028341_1_1321, NZ_CP028341_1_1322, NZ_CP028341_1_489, NZ_CP028341_1_94, NZ_CP028341_1_1349, NZ_CP028341_1_389, NZ_CP028341_1_1070, NZ_CP028341_1_482, NZ_CP028341_1_593, NZ_CP028341_1_481, NZ_CP028341_1_591, NZ_CP028341_1_274, NZ_CP028341_1_596, NZ_CP028341_1_1281, NZ_CP028341_1_1035, NZ_CP028341_1_198, NZ_CP028341_1_55, NZ_CP028341_1_850, NZ_CP028341_1_1572, NZ_CP028341_1_480, NZ_CP028341_1_496, NZ_CP028341_1_1639, NZ_CP028341_1_252, NZ_CP028341_1_1489, NZ_CP028341_1_1734, NZ_CP028341_1_1677, NZ_CP028341_1_1747, NZ_CP028341_1_428, NZ_CP028341_1_206, NZ_CP028341_1_479, NZ_CP028341_1_1453, NZ_CP028341_1_1288, NZ_CP028341_1_1289, NZ_CP028341_1_1320, NZ_CP028341_1_912, NZ_CP028341_1_86, NZ_CP028341_1_455, NZ_CP028341_1_453, NZ_CP028341_1_478, NZ_CP028341_1_1724, NZ_CP028341_1_1778, NZ_CP028341_1_419, NZ_CP028341_1_1408, NZ_CP028341_1_1768, NZ_CP028341_1_1177, NZ_CP028341_1_1178, NZ_CP028341_1_1583, NZ_CP028341_1_1560, NZ_CP028341_1_1687, NZ_CP028341_1_1413, NZ_CP028341_1_62, NZ_CP028341_1_26, NZ_CP028341_1_1034, NZ_CP028341_1_158, NZ_CP028341_1_485, NZ_CP028341_1_645

Subsystem: Transport, Inner Membrane